One subsystem of Path2Models BMID000000142582, a genome-scale metabolic model of Bartonella quintana RM-11: 1 reaction and 1 gene.
The model assigns no subsystems; reactions are grouped by the KEGG pathway of their KEGG reaction, so a group may be only a fragment of its pathway. Arrows are two-way because the pipeline did not curate directions.

- H(+) + diphosphate(3-) + AMP + (R)-pantothenate <=> beta-alanine zwitterion + ATP + (R)-pantoate in the intracellular. (R)-Pantoate:beta-alanine ligase (AMP-forming) (EC 6.3.2.1), encoded by RM11_0414.

Subsystem: beta-Alanine metabolism